Pathway: Peptidoglycan biosynthesis - Amycolatopsis sp. DSM 110486
KEGG pathway amyd00550
Organism: Amycolatopsis sp. DSM 110486 (Prokaryotes > Bacteria > Actinomycetota > Amycolatopsis)
Genes are placed on KEGG's reference pathway by orthology. The organism may not use every step.
Only part of this genome's gene assignments is listed here.
Class: Metabolism > Glycan biosynthesis and metabolism

Peptidoglycan is a macromolecule made of long aminosugar strands cross-linked by short peptides. It forms the cell wall in bacteria surrounding the cytoplasmic membrane. The glycan strands are typically comprised of repeating N-acetylglucosamine (GlcNAc) and N-acetylmuramic acid (MurNAc) disaccharides. Each MurNAc is linked to a peptide of three to five amino acid residues. Disaccharide subunits are first assembled on the cytoplasmic side of the bacterial membrane on a polyisoprenoid anchor (lipid I and II). Polymerization of disaccharide subunits by transglycosylases and cross-linking of glycan strands by transpeptidases occur on the other side of the membrane. Bacterial cell wall biosynthesis inhibitors form a major class of antibiotics.

Reactions:
- UDP-N-acetyl-alpha-D-glucosamine => UDP-N-acetyl-3-(1-carboxyvinyl)-D-glucosamine. Phosphoenolpyruvate + UDP-N-acetyl-alpha-D-glucosamine <=> UDP-N-acetyl-3-(1-carboxyvinyl)-D-glucosamine + Orthophosphate (R00660, EC 2.5.1.7). Catalysed by UDP-N-acetylglucosamine 1-carboxyvinyltransferase: murA (K1T34_08890).
- UDP-N-acetylmuramate => UDP-N-acetylmuramoyl-L-alanine. ATP + UDP-N-acetylmuramate + L-Alanine <=> ADP + Orthophosphate + UDP-N-acetylmuramoyl-L-alanine (R03193, EC 6.3.2.8). Catalysed by UDP-N-acetylmuramate--alanine ligase: murC (K1T34_52160), murC (K1T34_52660).
- UDP-N-acetylmuramoyl-L-alanine => UDP-N-acetylmuramoyl-L-alanyl-D-glutamate. ATP + UDP-N-acetylmuramoyl-L-alanine + D-Glutamate <=> ADP + Orthophosphate + UDP-N-acetylmuramoyl-L-alanyl-D-glutamate (R02783, EC 6.3.2.9). Catalysed by UDP-N-acetylmuramoylalanine--D-glutamate ligase: murD (K1T34_52675).
- UDPMurNAc(oyl-L-Ala-D-gamma-Glu-L-Lys-D-Ala-D-Ala) + di-trans,poly-cis-Undecaprenyl phosphate => MurAc(oyl-L-Ala-D-gamma-Glu-L-Lys-D-Ala-D-Ala)-diphospho-undecaprenol. UDPMurNAc(oyl-L-Ala-D-gamma-Glu-L-Lys-D-Ala-D-Ala) + di-trans,poly-cis-Undecaprenyl phosphate <=> UMP + MurAc(oyl-L-Ala-D-gamma-Glu-L-Lys-D-Ala-D-Ala)-diphospho-undecaprenol (R05629, EC 2.7.8.13). Catalysed by phospho-N-acetylmuramoyl-pentapeptide-transferase: mraY (K1T34_52680).
- MurAc(oyl-L-Ala-D-gamma-Glu-L-Lys-D-Ala-D-Ala)-diphospho-undecaprenol => Undecaprenyl-diphospho-N-acetylmuramoyl-(N-acetylglucosamine)-L-alanyl-gamma-D-glutamyl-L-lysyl-D-alanyl-D-alanine. MurAc(oyl-L-Ala-D-gamma-Glu-L-Lys-D-Ala-D-Ala)-diphospho-undecaprenol + UDP-N-acetyl-alpha-D-glucosamine <=> Undecaprenyl-diphospho-N-acetylmuramoyl-(N-acetylglucosamine)-L-alanyl-gamma-D-glutamyl-L-lysyl-D-alanyl-D-alanine + UDP (R05662, EC 2.4.1.227). Catalysed by UDP-N-acetylglucosamine--N-acetylmuramyl-(pentapeptide) pyrophosphoryl-undecaprenol N-acetylglucosamine transferase: murG (K1T34_52665).
- Undecaprenyl-diphospho-N-acetylmuramoyl-(N-acetylglucosamine)-L-alanyl-gamma-D-glutamyl-L-lysyl-D-alanyl-D-alanine => Undecaprenyl-diphospho-N-acetylmuramoyl-(N-acetylglucosamine)-L-alanyl-D-isoglutaminyl-L-lysyl-D-alanyl-D-alanine. ATP + Undecaprenyl-diphospho-N-acetylmuramoyl-(N-acetylglucosamine)-L-alanyl-gamma-D-glutamyl-L-lysyl-D-alanyl-D-alanine + Ammonia <=> ADP + Orthophosphate + Undecaprenyl-diphospho-N-acetylmuramoyl-(N-acetylglucosamine)-L-alanyl-D-isoglutaminyl-L-lysyl-D-alanyl-D-alanine (R05030, EC 6.3.5.13). Catalysed by lipid II isoglutaminyl synthase (glutamine-hydrolysing): K1T34_49470; lipid II isoglutaminyl synthase (glutamine-hydrolysing): K1T34_40800.
- UDP-N-acetylmuramoyl-L-alanyl-D-glutamyl-6-carboxy-L-lysyl-D-alanyl-D-alanine + di-trans,poly-cis-Undecaprenyl phosphate => Undecaprenyl-diphospho-N-acetylmuramoyl-L-alanyl-D-glutamyl-meso-2,6-diaminopimeloyl-D-alanyl-D-alanine. UDP-N-acetylmuramoyl-L-alanyl-D-glutamyl-6-carboxy-L-lysyl-D-alanyl-D-alanine + di-trans,poly-cis-Undecaprenyl phosphate <=> UMP + Undecaprenyl-diphospho-N-acetylmuramoyl-L-alanyl-D-glutamyl-meso-2,6-diaminopimeloyl-D-alanyl-D-alanine (R05630, EC 2.7.8.13). Catalysed by phospho-N-acetylmuramoyl-pentapeptide-transferase: mraY.
- Undecaprenyl-diphospho-N-acetylmuramoyl-L-alanyl-D-glutamyl-meso-2,6-diaminopimeloyl-D-alanyl-D-alanine => Undecaprenyl-diphospho-N-acetylmuramoyl-(N-acetylglucosamine)-L-alanyl-D-glutamyl-meso-2,6-diaminopimeloyl-D-alanyl-D-alanine. Undecaprenyl-diphospho-N-acetylmuramoyl-L-alanyl-D-glutamyl-meso-2,6-diaminopimeloyl-D-alanyl-D-alanine + UDP-N-acetyl-alpha-D-glucosamine <=> Undecaprenyl-diphospho-N-acetylmuramoyl-(N-acetylglucosamine)-L-alanyl-D-glutamyl-meso-2,6-diaminopimeloyl-D-alanyl-D-alanine + UDP (R05032, EC 2.4.1.227). Catalysed by UDP-N-acetylglucosamine--N-acetylmuramyl-(pentapeptide) pyrophosphoryl-undecaprenol N-acetylglucosamine transferase: murG.
- trans,trans-Farnesyl diphosphate => di-trans,poly-cis-Undecaprenyl diphosphate. trans,trans-Farnesyl diphosphate + 8 Isopentenyl diphosphate <=> di-trans,poly-cis-Undecaprenyl diphosphate + 8 Diphosphate (R06447, EC 2.5.1.31). Catalysed by undecaprenyl diphosphate synthase: K1T34_03075.
- di-trans,poly-cis-Undecaprenyl diphosphate => di-trans,poly-cis-Undecaprenyl phosphate. di-trans,poly-cis-Undecaprenyl diphosphate + H2O <=> di-trans,poly-cis-Undecaprenyl phosphate + Orthophosphate (R05627, EC 3.6.1.27). Catalysed by undecaprenyl-diphosphatase: K1T34_51785.

Other genes on the map:
- K1T34_52695: penicillin-binding protein 2 [K03587; EC 3.4.16.4]
- K1T34_35045: D-alanyl-D-alanine carboxypeptidase [K07260; EC 3.4.17.14]
